One subsystem of YL31 (AGStecher/OMM12-Resource), a genome-scale metabolic model of Flavonifractor plautii: 3 reactions and 3 genes.

reaction | equation | compartment | EC | gene rule | PMID
ATP:lipoate adenylyltransferase | ATP + Lipoate → PPi + Lipoyl-AMP | cytosol | 6.3.1.20, 2.7.7.63 | QQR05093_1 or QQR06418_1 or QQR06560_1 | -
rxn07585 | Lipoyl-AMP + Apoprotein → 2 H+ + AMP + Protein N6-(lipoyl)lysine | cytosol | 6.3.1.20, 2.7.7.63 | QQR05093_1 or QQR06418_1 or QQR06560_1 | -
ATP:lipoate adenylyltransferase | ATP + (R)-Lipoic acid → PPi + Lipoyl-AMP | cytosol | 6.3.1.20, 2.7.7.63 | QQR05093_1 or QQR06418_1 or QQR06560_1 | -

Genes: QQR05093_1, QQR06418_1, QQR06560_1

Subsystem: lipoate salvage I